Sulfur cycle - Candidatus Methylospira mobilis
KEGG pathway mmob01320
Organism: Candidatus Methylospira mobilis (Prokaryotes > Bacteria > other Gammaproteobacteria > Methylospira)
Projected from a reference pathway through KEGG orthologs, so not all of it need apply to this organism.
Class: Pathway map

Sulfur is one of the six most common chemical elements CHNOPS that constitute living organisms. This map shows a biogeochemical cycle of sulfur compounds and how different microorganisms are responsible for chemical transformations under different environments including atmospheric, hydrospheric and lithospheric environments. Details of chemical reactions and responsible enzymes are shown in map00920 for Sulfur metabolism. Here chemical transformations are represented by KEGG modules, including sulfur reduction from elemental sulfur to hydrogen sulfide by sulfur-reducing bacteria and archaea, sulfide oxidation from hydrogen sulfide to elemental sulfur by sulfur-oxidizing phototrophs, sulfur oxidataion from thiosulfate to sulfate by sulfur-oxidizing chemotrophs, dissimilatory sulfate reduction by sulfate-reducing bacteria and archaea, and assimilatory sulfate reduction by both prokaryotes and eukaryotes excluding animals.

Assimilatory sulfate reduction, sulfate => H2S (module M00176, complete in this genome):
1) Sulfate => Adenylyl sulfate. ATP + Sulfate <=> Diphosphate + Adenylyl sulfate (R00529, EC 2.7.7.4). Catalysed by bifunctional enzyme CysN/CysC: cysN (F6R98_15150); sulfate adenylyltransferase subunit 1: cysN (F6R98_17600); sulfate adenylyltransferase subunit 2: cysD (F6R98_15155), cysD (F6R98_17595).
2) Adenylyl sulfate => 3'-Phosphoadenylyl sulfate. ATP + Adenylyl sulfate <=> ADP + 3'-Phosphoadenylyl sulfate (R00509, EC 2.7.1.25). Catalysed by adenylylsulfate kinase: cysC (F6R98_19685); bifunctional enzyme CysN/CysC: cysN.
3) 3'-Phosphoadenylyl sulfate => Sulfite. Thioredoxin + 3'-Phosphoadenylyl sulfate <=> Thioredoxin disulfide + Sulfite + Adenosine 3',5'-bisphosphate (R02021, EC 1.8.4.8). Catalysed by phosphoadenosine phosphosulfate reductase: F6R98_04320.
4) Sulfite => Hydrogen sulfide. Hydrogen sulfide + 3 NADP+ + 3 H2O <=> Sulfite + 3 NADPH + 3 H+ (R00858, EC 1.8.1.2). Catalysed by sulfite reductase (NADPH) flavoprotein alpha-component: F6R98_15165; sulfite reductase (NADPH) hemoprotein beta-component: F6R98_05505, cysI (F6R98_15160).

Further reactions:
- Thiosulfate => Tetrathionate. 2 Thiosulfate + 2 Ferricytochrome c <=> Tetrathionate + 2 Ferrocytochrome c (R00029, EC 1.8.2.2). Catalysed by thiosulfate dehydrogenase: F6R98_00220.
- Thiosulfate => Sulfate. Thiosulfate + 5 H2O + 8 Ferricytochrome c <=> 2 Sulfate + 8 Ferrocytochrome c + 10 H+ (R10151). Catalysed by sulfane dehydrogenase subunit SoxC: soxC (F6R98_06950); sulfur-oxidizing protein SoxY: F6R98_11175, F6R98_11495; sulfur-oxidizing protein SoxZ: soxZ (F6R98_11180); S-disulfanyl-L-cysteine oxidoreductase SoxD: F6R98_06955.
- Hydrogen sulfide => Sulfur. Hydrogen sulfide + 2 Ferricytochrome c <=> Sulfur + 2 Ferrocytochrome c + 2 H+ (R09499, EC 1.8.2.3). Catalysed by sulfide dehydrogenase [flavocytochrome c] flavoprotein chain: F6R98_07330; cytochrome subunit of sulfide dehydrogenase: F6R98_07335.
- Hydrogen sulfide => L-Cysteine. O-Acetyl-L-serine + Hydrogen sulfide <=> L-Cysteine + Acetate (R00897, EC 2.5.1.47). Catalysed by cysteine synthase: cysK (F6R98_15200).

Modules complete in this genome:
- Cysteine biosynthesis, serine => cysteine (M00021)
- Assimilatory sulfate reduction, sulfate => H2S (M00176)
- Sulfide oxidation, sulfide => sulfur (M00985)
